ecModel_batch (SysBioChalmers/EnzymeConstrained_humanModels): Purine metabolism (part 2 of 2)
Organism: Homo sapiens
416 reactions and 91 genes.

224. (No1)
   GDP [cytosol] + H+ [cytosol] + PEP [cytosol] + 2.5253e-06 prot_P14618 [extracellular] -> GTP [cytosol] + pyruvate [cytosol]
   Genes: PKM

225. (No1)
   H2O + ITP + 2.638e-06 prot_P49961 -> H+ + IDP + Pi  (extracellular)
   Genes: ENTPD1

226. (arm)
   ATP + thioredoxin -> pmet_HMR_4611  (cytosol)
   Genes: (RRM2B and TXN2 and RRM1 and RRM2) or (RRM2B and TXN and RRM1 and RRM2)

227. (No1)
   pmet_HMR_4611 [cytosol] + 0.00095785 prot_P23921 [extracellular] + 0.00095785 prot_P31350 [extracellular] + 0.00095785 prot_Q7LG56 [extracellular] + 0.00095785 prot_Q99757 [extracellular] -> dATP [cytosol] + H2O [cytosol] + oxidized thioredoxin [cytosol]
   Genes: RRM2B and TXN2 and RRM1 and RRM2

228. (arm)
   dATP + glucose -> pmet_HMR_4487  (cytosol)
   Genes: HK1 or HK2

229. (No1)
   2.7503e-06 prot_P19367 [extracellular] + pmet_HMR_4487 [cytosol] -> dADP [cytosol] + glucose-6-phosphate [cytosol] + H+ [cytosol]
   Genes: HK1

230. (No1)
   dADP [cytosol] + H+ [cytosol] + PEP [cytosol] + 2.3501e-07 prot_P14618 [extracellular] -> dATP [cytosol] + pyruvate [cytosol]
   Genes: PKM

231. (arm)
   dATP + fructose -> pmet_HMR_4489  (cytosol)
   Genes: HK1 or HK2

232. (No1)
   2.7503e-06 prot_P19367 [extracellular] + pmet_HMR_4489 [cytosol] -> dADP [cytosol] + fructose-6-phosphate [cytosol] + H+ [cytosol]
   Genes: HK1

233. (arm)
   ADP + dADP -> pmet_HMR_4480  (cytosol)
   Genes: AK2 or ACADVL or AK6 or ACOX3 or AK1 or ACADM or AK3 or ACAD8 or AK5 or AK4 or ACAD9

234. (No1)
   3.5476e-07 prot_P54819 [extracellular] + pmet_HMR_4480 [cytosol] -> ATP [cytosol] + dAMP [cytosol]
   Genes: AK2

235. (arm)
   dAMP + H2O -> pmet_HMR_4632  (cytosol)
   Genes: NT5C2 or NT5C3A or NT5C or NT5E or NT5C3B or RBAK or NT5M

236. (No1)
   9.6117e-07 prot_P49902 [extracellular] + pmet_HMR_4632 [cytosol] -> deoxyadenosine [cytosol] + Pi [cytosol]
   Genes: NT5C2

237. (No2)
   9.6117e-07 prot_Q9H0P0 [extracellular] + pmet_HMR_4632 [cytosol] -> deoxyadenosine [cytosol] + Pi [cytosol]
   Genes: NT5C3A

238. (No3)
   2.8607e-07 prot_Q8TCD5 [extracellular] + pmet_HMR_4632 [cytosol] -> deoxyadenosine [cytosol] + Pi [cytosol]
   Genes: NT5C

239. (No4)
   9.6117e-07 prot_P21589 [extracellular] + pmet_HMR_4632 [cytosol] -> deoxyadenosine [cytosol] + Pi [cytosol]
   Genes: NT5E

240. (No5)
   9.6117e-07 prot_Q969T7 [extracellular] + pmet_HMR_4632 [cytosol] -> deoxyadenosine [cytosol] + Pi [cytosol]
   Genes: NT5C3B

241. (No6)
   2.8607e-07 prot_Q9NYW8 [extracellular] + pmet_HMR_4632 [cytosol] -> deoxyadenosine [cytosol] + Pi [cytosol]
   Genes: RBAK

242. (No7)
   2.8607e-07 prot_Q9NPB1 [extracellular] + pmet_HMR_4632 [cytosol] -> deoxyadenosine [cytosol] + Pi [cytosol]
   Genes: NT5M

243. (reversible) (arm)
   ATP + dAMP -> pmet_HMR_4480_REV  (cytosol)
   Genes: AK2 or ACADVL or AK6 or ACOX3 or AK1 or ACADM or AK3 or ACAD8 or AK5 or AK4 or ACAD9

244. (reversible) (No1)
   3.1584e-07 prot_P54819 [extracellular] + pmet_HMR_4480_REV [cytosol] -> ADP [cytosol] + dADP [cytosol]
   Genes: AK2

245. (reversible) (arm)
   ATP + dADP -> pmet_HMR_4044_REV  (cytosol)
   Genes: NME1-NME2 or NME3 or NME4 or NME7 or NME6 or NME1 or NME2

246. (reversible) (No1)
   1.0522e-06 prot_Q13232 [extracellular] + pmet_HMR_4044_REV [cytosol] -> ADP [cytosol] + dATP [cytosol]
   Genes: NME3

247. (arm)
   dATP + mannose -> pmet_HMR_4493  (cytosol)
   Genes: HK1 or HK2

248. (No1)
   2.7503e-06 prot_P19367 [extracellular] + pmet_HMR_4493 [cytosol] -> dADP [cytosol] + H+ [cytosol] + mannose-6-phosphate [cytosol]
   Genes: HK1

249. (No2)
   2.7503e-06 prot_P52789 [extracellular] + pmet_HMR_4493 [cytosol] -> dADP [cytosol] + H+ [cytosol] + mannose-6-phosphate [cytosol]
   Genes: HK2

250. (arm)
   dATP + glucosamine -> pmet_HMR_4496  (cytosol)
   Genes: HK1 or HK2

251. (No1)
   2.7503e-06 prot_P19367 [extracellular] + pmet_HMR_4496 [cytosol] -> dADP [cytosol] + glucosamine-6-phosphate [cytosol] + H+ [cytosol]
   Genes: HK1

252. (No2)
   2.7503e-06 prot_P52789 [extracellular] + pmet_HMR_4496 [cytosol] -> dADP [cytosol] + glucosamine-6-phosphate [cytosol] + H+ [cytosol]
   Genes: HK2

253. (arm)
   ADP + dATP -> pmet_HMR_4044  (cytosol)
   Genes: NME1-NME2 or NME3 or NME4 or NME7 or NME6 or NME1 or NME2

254. (No1)
   1.9841e-07 prot_Q13232 [extracellular] + pmet_HMR_4044 [cytosol] -> ATP [cytosol] + dADP [cytosol]
   Genes: NME3

255. (No2)
   1.9841e-07 prot_O00746 [extracellular] + pmet_HMR_4044 [cytosol] -> ATP [cytosol] + dADP [cytosol]
   Genes: NME4

256. (No3)
   1.9841e-07 prot_Q9Y5B8 [extracellular] + pmet_HMR_4044 [cytosol] -> ATP [cytosol] + dADP [cytosol]
   Genes: NME7

257. (No4)
   1.9841e-07 prot_O75414 [extracellular] + pmet_HMR_4044 [cytosol] -> ATP [cytosol] + dADP [cytosol]
   Genes: NME6

258. (No5)
   1.9841e-07 prot_P15531 [extracellular] + pmet_HMR_4044 [cytosol] -> ATP [cytosol] + dADP [cytosol]
   Genes: NME1

259. (No6)
   1.9841e-07 prot_P22392 [extracellular] + pmet_HMR_4044 [cytosol] -> ATP [cytosol] + dADP [cytosol]
   Genes: NME2

260. (reversible) (No2)
   1.0522e-06 prot_O00746 [extracellular] + pmet_HMR_4044_REV [cytosol] -> ADP [cytosol] + dATP [cytosol]
   Genes: NME4

261. (reversible) (No3)
   1.0522e-06 prot_Q9Y5B8 [extracellular] + pmet_HMR_4044_REV [cytosol] -> ADP [cytosol] + dATP [cytosol]
   Genes: NME7

262. (reversible) (No4)
   1.0522e-06 prot_O75414 [extracellular] + pmet_HMR_4044_REV [cytosol] -> ADP [cytosol] + dATP [cytosol]
   Genes: NME6

263. (reversible) (No5)
   1.0522e-06 prot_P15531 [extracellular] + pmet_HMR_4044_REV [cytosol] -> ADP [cytosol] + dATP [cytosol]
   Genes: NME1

264. (reversible) (No6)
   1.0522e-06 prot_P22392 [extracellular] + pmet_HMR_4044_REV [cytosol] -> ADP [cytosol] + dATP [cytosol]
   Genes: NME2

265. (reversible) (No2)
   6.825e-06 prot_P49748 [extracellular] + pmet_HMR_4480_REV [cytosol] -> ADP [cytosol] + dADP [cytosol]
   Genes: ACADVL

266. (reversible) (No3)
   3.1584e-07 prot_Q9Y3D8 [extracellular] + pmet_HMR_4480_REV [cytosol] -> ADP [cytosol] + dADP [cytosol]
   Genes: AK6

267. (reversible) (No4)
   12.8601 prot_O15254 [extracellular] + pmet_HMR_4480_REV [cytosol] -> ADP [cytosol] + dADP [cytosol]
   Genes: ACOX3

268. (reversible) (No5)
   3.1584e-07 prot_P00568 [extracellular] + pmet_HMR_4480_REV [cytosol] -> ADP [cytosol] + dADP [cytosol]
   Genes: AK1

269. (reversible) (No6)
   1.4468e-05 prot_P11310 [extracellular] + pmet_HMR_4480_REV [cytosol] -> ADP [cytosol] + dADP [cytosol]
   Genes: ACADM

270. (reversible) (No7)
   2.3742e-06 prot_Q9UIJ7 [extracellular] + pmet_HMR_4480_REV [cytosol] -> ADP [cytosol] + dADP [cytosol]
   Genes: AK3

271. (reversible) (No8)
   2.8637e-08 prot_Q9UKU7 [extracellular] + pmet_HMR_4480_REV [cytosol] -> ADP [cytosol] + dADP [cytosol]
   Genes: ACAD8

272. (reversible) (No9)
   3.1584e-07 prot_Q9Y6K8 [extracellular] + pmet_HMR_4480_REV [cytosol] -> ADP [cytosol] + dADP [cytosol]
   Genes: AK5

273. (reversible) (No10)
   1.0522e-06 prot_P27144 [extracellular] + pmet_HMR_4480_REV [cytosol] -> ADP [cytosol] + dADP [cytosol]
   Genes: AK4

274. (reversible) (No11)
   2.8637e-08 prot_Q9H845 [extracellular] + pmet_HMR_4480_REV [cytosol] -> ADP [cytosol] + dADP [cytosol]
   Genes: ACAD9

275. (No2)
   pmet_HMR_4480 [cytosol] + 6.825e-06 prot_P49748 [extracellular] -> ATP [cytosol] + dAMP [cytosol]
   Genes: ACADVL

276. (No3)
   3.5476e-07 prot_Q9Y3D8 [extracellular] + pmet_HMR_4480 [cytosol] -> ATP [cytosol] + dAMP [cytosol]
   Genes: AK6

277. (No4)
   pmet_HMR_4480 [cytosol] + 12.8601 prot_O15254 [extracellular] -> ATP [cytosol] + dAMP [cytosol]
   Genes: ACOX3

278. (No5)
   3.5476e-07 prot_P00568 [extracellular] + pmet_HMR_4480 [cytosol] -> ATP [cytosol] + dAMP [cytosol]
   Genes: AK1

279. (No6)
   1.4468e-05 prot_P11310 [extracellular] + pmet_HMR_4480 [cytosol] -> ATP [cytosol] + dAMP [cytosol]
   Genes: ACADM

280. (No7)
   2.3742e-06 prot_Q9UIJ7 [extracellular] + pmet_HMR_4480 [cytosol] -> ATP [cytosol] + dAMP [cytosol]
   Genes: AK3

281. (No8)
   2.8637e-08 prot_Q9UKU7 [extracellular] + pmet_HMR_4480 [cytosol] -> ATP [cytosol] + dAMP [cytosol]
   Genes: ACAD8

282. (No9)
   3.5476e-07 prot_Q9Y6K8 [extracellular] + pmet_HMR_4480 [cytosol] -> ATP [cytosol] + dAMP [cytosol]
   Genes: AK5

283. (No10)
   1.9841e-07 prot_P27144 [extracellular] + pmet_HMR_4480 [cytosol] -> ATP [cytosol] + dAMP [cytosol]
   Genes: AK4

284. (No11)
   2.8637e-08 prot_Q9H845 [extracellular] + pmet_HMR_4480 [cytosol] -> ATP [cytosol] + dAMP [cytosol]
   Genes: ACAD9

285. (No2)
   2.7503e-06 prot_P52789 [extracellular] + pmet_HMR_4489 [cytosol] -> dADP [cytosol] + fructose-6-phosphate [cytosol] + H+ [cytosol]
   Genes: HK2

286. (No2)
   2.7503e-06 prot_P52789 [extracellular] + pmet_HMR_4487 [cytosol] -> dADP [cytosol] + glucose-6-phosphate [cytosol] + H+ [cytosol]
   Genes: HK2

287. (No2)
   pmet_HMR_4611 [cytosol] + 0.00095785 prot_P23921 [extracellular] + 0.00095785 prot_P31350 [extracellular] + 0.00095785 prot_Q7LG56 [extracellular] + 0.00095785 prot_P10599 [extracellular] -> dATP [cytosol] + H2O [cytosol] + oxidized thioredoxin [cytosol]
   Genes: RRM2B and TXN and RRM1 and RRM2

288. (arm)
   ADP + thioredoxin -> pmet_HMR_4612  (cytosol)
   Genes: (RRM2B and TXN2 and RRM1 and RRM2) or (RRM2B and TXN and RRM1 and RRM2)

289. (No1)
   0.00095785 prot_P23921 [extracellular] + 0.00095785 prot_P31350 [extracellular] + 0.00095785 prot_Q7LG56 [extracellular] + 0.00095785 prot_Q99757 [extracellular] + pmet_HMR_4612 [cytosol] -> dADP [cytosol] + H2O [cytosol] + oxidized thioredoxin [cytosol]
   Genes: RRM2B and TXN2 and RRM1 and RRM2

290. (No2)
   0.00095785 prot_P23921 [extracellular] + 0.00095785 prot_P31350 [extracellular] + 0.00095785 prot_Q7LG56 [extracellular] + 0.00095785 prot_P10599 [extracellular] + pmet_HMR_4612 [cytosol] -> dADP [cytosol] + H2O [cytosol] + oxidized thioredoxin [cytosol]
   Genes: RRM2B and TXN and RRM1 and RRM2

291. (arm)
   GTP + thioredoxin -> pmet_HMR_4614  (cytosol)
   Genes: (RRM2B and TXN2 and RRM1 and RRM2) or (RRM2B and TXN and RRM1 and RRM2)

292. (No1)
   0.00095785 prot_P23921 [extracellular] + 0.00095785 prot_P31350 [extracellular] + 0.00095785 prot_Q7LG56 [extracellular] + 0.00095785 prot_Q99757 [extracellular] + pmet_HMR_4614 [cytosol] -> dGTP [cytosol] + H2O [cytosol] + oxidized thioredoxin [cytosol]
   Genes: RRM2B and TXN2 and RRM1 and RRM2

293. (No2)
   0.00095785 prot_P23921 [extracellular] + 0.00095785 prot_P31350 [extracellular] + 0.00095785 prot_Q7LG56 [extracellular] + 0.00095785 prot_P10599 [extracellular] + pmet_HMR_4614 [cytosol] -> dGTP [cytosol] + H2O [cytosol] + oxidized thioredoxin [cytosol]
   Genes: RRM2B and TXN and RRM1 and RRM2

294. (arm)
   GDP + thioredoxin -> pmet_HMR_4615  (cytosol)
   Genes: (RRM2B and TXN2 and RRM1 and RRM2) or (RRM2B and TXN and RRM1 and RRM2)

295. (No1)
   0.00095785 prot_P23921 [extracellular] + 0.00095785 prot_P31350 [extracellular] + 0.00095785 prot_Q7LG56 [extracellular] + 0.00095785 prot_Q99757 [extracellular] + pmet_HMR_4615 [cytosol] -> dGDP [cytosol] + H2O [cytosol] + oxidized thioredoxin [cytosol]
   Genes: RRM2B and TXN2 and RRM1 and RRM2

296. (No2)
   0.00095785 prot_P23921 [extracellular] + 0.00095785 prot_P31350 [extracellular] + 0.00095785 prot_Q7LG56 [extracellular] + 0.00095785 prot_P10599 [extracellular] + pmet_HMR_4615 [cytosol] -> dGDP [cytosol] + H2O [cytosol] + oxidized thioredoxin [cytosol]
   Genes: RRM2B and TXN and RRM1 and RRM2

297. (arm)
   CTP + thioredoxin -> pmet_HMR_4617  (cytosol)
   Genes: (RRM2B and TXN2 and RRM1 and RRM2) or (RRM2B and TXN and RRM1 and RRM2)

298. (No1)
   0.00095785 prot_P23921 [extracellular] + 0.00095785 prot_P31350 [extracellular] + 0.00095785 prot_Q7LG56 [extracellular] + 0.00095785 prot_Q99757 [extracellular] + pmet_HMR_4617 [cytosol] -> dCTP [cytosol] + H2O [cytosol] + oxidized thioredoxin [cytosol]
   Genes: RRM2B and TXN2 and RRM1 and RRM2

299. (No2)
   0.00095785 prot_P23921 [extracellular] + 0.00095785 prot_P31350 [extracellular] + 0.00095785 prot_Q7LG56 [extracellular] + 0.00095785 prot_P10599 [extracellular] + pmet_HMR_4617 [cytosol] -> dCTP [cytosol] + H2O [cytosol] + oxidized thioredoxin [cytosol]
   Genes: RRM2B and TXN and RRM1 and RRM2

300. (arm)
   thioredoxin + UTP -> pmet_HMR_4618  (cytosol)
   Genes: (RRM2B and TXN2 and RRM1 and RRM2) or (RRM2B and TXN and RRM1 and RRM2)

301. (No1)
   0.00095785 prot_P23921 [extracellular] + 0.00095785 prot_P31350 [extracellular] + 0.00095785 prot_Q7LG56 [extracellular] + 0.00095785 prot_Q99757 [extracellular] + pmet_HMR_4618 [cytosol] -> dUTP [cytosol] + H2O [cytosol] + oxidized thioredoxin [cytosol]
   Genes: RRM2B and TXN2 and RRM1 and RRM2

302. (No2)
   0.00095785 prot_P23921 [extracellular] + 0.00095785 prot_P31350 [extracellular] + 0.00095785 prot_Q7LG56 [extracellular] + 0.00095785 prot_P10599 [extracellular] + pmet_HMR_4618 [cytosol] -> dUTP [cytosol] + H2O [cytosol] + oxidized thioredoxin [cytosol]
   Genes: RRM2B and TXN and RRM1 and RRM2

303. (arm)
   CDP + thioredoxin -> pmet_HMR_4619  (cytosol)
   Genes: (RRM2B and TXN2 and RRM1 and RRM2) or (RRM2B and TXN and RRM1 and RRM2)

304. (No1)
   0.00095785 prot_P23921 [extracellular] + 0.00095785 prot_P31350 [extracellular] + 0.00095785 prot_Q7LG56 [extracellular] + 0.00095785 prot_Q99757 [extracellular] + pmet_HMR_4619 [cytosol] -> dCDP [cytosol] + H2O [cytosol] + oxidized thioredoxin [cytosol]
   Genes: RRM2B and TXN2 and RRM1 and RRM2

305. (No2)
   0.00095785 prot_P23921 [extracellular] + 0.00095785 prot_P31350 [extracellular] + 0.00095785 prot_Q7LG56 [extracellular] + 0.00095785 prot_P10599 [extracellular] + pmet_HMR_4619 [cytosol] -> dCDP [cytosol] + H2O [cytosol] + oxidized thioredoxin [cytosol]
   Genes: RRM2B and TXN and RRM1 and RRM2

306. (arm)
   thioredoxin + UDP -> pmet_HMR_4621  (cytosol)
   Genes: (RRM2B and TXN2 and RRM1 and RRM2) or (RRM2B and TXN and RRM1 and RRM2)

307. (No1)
   0.00095785 prot_P23921 [extracellular] + 0.00095785 prot_P31350 [extracellular] + 0.00095785 prot_Q7LG56 [extracellular] + 0.00095785 prot_Q99757 [extracellular] + pmet_HMR_4621 [cytosol] -> dUDP [cytosol] + H2O [cytosol] + oxidized thioredoxin [cytosol]
   Genes: RRM2B and TXN2 and RRM1 and RRM2

308. (No2)
   0.00095785 prot_P23921 [extracellular] + 0.00095785 prot_P31350 [extracellular] + 0.00095785 prot_Q7LG56 [extracellular] + 0.00095785 prot_P10599 [extracellular] + pmet_HMR_4621 [cytosol] -> dUDP [cytosol] + H2O [cytosol] + oxidized thioredoxin [cytosol]
   Genes: RRM2B and TXN and RRM1 and RRM2

309. (No1)
   ATP [cytosol] + glutamine [cytosol] + H2O [cytosol] + N-formyl-GAR [cytosol] + 0.0055556 prot_O15067 [extracellular] -> 5-phosphoribosylformylglycinamidine [cytosol] + ADP [cytosol] + glutamate [cytosol] + H+ [cytosol] + Pi [cytosol]
   Genes: PFAS

310. (No1)
   5-phosphoribosylformylglycinamidine [cytosol] + ATP [cytosol] + 3.7037e-05 prot_P22102 [extracellular] -> ADP [cytosol] + AIR [cytosol] + 2 H+ [cytosol] + Pi [cytosol]
   Genes: GART

311. (reversible) (No1)
   AIR [cytosol] + CO2 [cytosol] + 3.6075e-06 prot_P22234 [extracellular] -> 5-phosphoribosyl-4-carboxy-5-aminoimidazole [cytosol] + H+ [cytosol]
   Genes: PAICS

312. (No1)
   5-phosphoribosyl-4-carboxy-5-aminoimidazole [cytosol] + H+ [cytosol] + 6.9444e-06 prot_P22234 [extracellular] -> AIR [cytosol] + CO2 [cytosol]
   Genes: PAICS

313. (No1)
   5-phosphoribosyl-4-carboxy-5-aminoimidazole [cytosol] + aspartate [cytosol] + ATP [cytosol] + 6.9444e-06 prot_P22234 [extracellular] -> ADP [cytosol] + H+ [cytosol] + Pi [cytosol] + SAICAR [cytosol]
   Genes: PAICS

314. (arm)
   GTP + uridine -> pmet_HMR_5301  (cytosol)
   Genes: UCK1 or UCK2 or UCKL1

315. (No1)
   pmet_HMR_5301 [cytosol] + 8.6806e-05 prot_Q9HA47 [extracellular] -> GDP [cytosol] + H+ [cytosol] + UMP [cytosol]
   Genes: UCK1

316. (No2)
   pmet_HMR_5301 [cytosol] + 8.6806e-05 prot_Q9BZX2 [extracellular] -> GDP [cytosol] + H+ [cytosol] + UMP [cytosol]
   Genes: UCK2

317. (No3)
   pmet_HMR_5301 [cytosol] + 8.6806e-05 prot_Q9NWZ5 [extracellular] -> GDP [cytosol] + H+ [cytosol] + UMP [cytosol]
   Genes: UCKL1

318. (arm)
   ADP-ribose + H2O -> pmet_HMR_7144  (cytosol)
   Genes: TRPM2 or NUDT5 or ADPRM or NUDT9

319. (No1)
   pmet_HMR_7144 [cytosol] + 7.9365e-06 prot_O94759 [extracellular] -> AMP [cytosol] + 2 H+ [cytosol] + ribose-5-phosphate [cytosol]
   Genes: TRPM2

320. (No2)
   pmet_HMR_7144 [cytosol] + 7.9365e-06 prot_Q9UKK9 [extracellular] -> AMP [cytosol] + 2 H+ [cytosol] + ribose-5-phosphate [cytosol]
   Genes: NUDT5

321. (No3)
   pmet_HMR_7144 [cytosol] + 7.9365e-06 prot_Q3LIE5 [extracellular] -> AMP [cytosol] + 2 H+ [cytosol] + ribose-5-phosphate [cytosol]
   Genes: ADPRM

322. (No4)
   pmet_HMR_7144 [cytosol] + 7.9365e-06 prot_Q9BW91 [extracellular] -> AMP [cytosol] + 2 H+ [cytosol] + ribose-5-phosphate [cytosol]
   Genes: NUDT9

323. (arm)
   ADP + GTP -> pmet_HMR_4016  (cytosol)
   Genes: NME1-NME2 or NME3 or NME4 or NME7 or NME6 or NME1 or NME2

324. (No1)
   pmet_HMR_4016 [cytosol] + 5.623e-06 prot_Q13232 [extracellular] -> ATP [cytosol] + GDP [cytosol]
   Genes: NME3

325. (No2)
   pmet_HMR_4016 [cytosol] + 5.623e-06 prot_O00746 [extracellular] -> ATP [cytosol] + GDP [cytosol]
   Genes: NME4

326. (No3)
   pmet_HMR_4016 [cytosol] + 5.623e-06 prot_Q9Y5B8 [extracellular] -> ATP [cytosol] + GDP [cytosol]
   Genes: NME7

327. (No4)
   pmet_HMR_4016 [cytosol] + 5.623e-06 prot_O75414 [extracellular] -> ATP [cytosol] + GDP [cytosol]
   Genes: NME6

328. (No5)
   pmet_HMR_4016 [cytosol] + 5.623e-06 prot_P15531 [extracellular] -> ATP [cytosol] + GDP [cytosol]
   Genes: NME1

329. (No6)
   pmet_HMR_4016 [cytosol] + 5.623e-06 prot_P22392 [extracellular] -> ATP [cytosol] + GDP [cytosol]
   Genes: NME2

330. (arm)
   ADP + GTP -> pmet_HMR_4018  (mitochondria)
   Genes: NME1-NME2 or NME3 or NME4 or NME7 or NME6 or NME1 or NME2

331. (No1)
   5.623e-06 prot_Q13232 [extracellular] + pmet_HMR_4018 [mitochondria] -> ATP [mitochondria] + GDP [mitochondria]
   Genes: NME3

332. (No2)
   5.623e-06 prot_O00746 [extracellular] + pmet_HMR_4018 [mitochondria] -> ATP [mitochondria] + GDP [mitochondria]
   Genes: NME4

333. (No3)
   5.623e-06 prot_Q9Y5B8 [extracellular] + pmet_HMR_4018 [mitochondria] -> ATP [mitochondria] + GDP [mitochondria]
   Genes: NME7

334. (No4)
   5.623e-06 prot_O75414 [extracellular] + pmet_HMR_4018 [mitochondria] -> ATP [mitochondria] + GDP [mitochondria]
   Genes: NME6

335. (No5)
   5.623e-06 prot_P15531 [extracellular] + pmet_HMR_4018 [mitochondria] -> ATP [mitochondria] + GDP [mitochondria]
   Genes: NME1

336. (No6)
   5.623e-06 prot_P22392 [extracellular] + pmet_HMR_4018 [mitochondria] -> ATP [mitochondria] + GDP [mitochondria]
   Genes: NME2

337. (arm)
   ADP + dATP -> pmet_HMR_4420  (mitochondria)
   Genes: NME1-NME2 or NME3 or NME4 or NME7 or NME6 or NME1 or NME2

338. (No1)
   1.9841e-07 prot_Q13232 [extracellular] + pmet_HMR_4420 [mitochondria] -> ATP [mitochondria] + dADP [mitochondria]
   Genes: NME3

339. (No2)
   1.9841e-07 prot_O00746 [extracellular] + pmet_HMR_4420 [mitochondria] -> ATP [mitochondria] + dADP [mitochondria]
   Genes: NME4

340. (No3)
   1.9841e-07 prot_Q9Y5B8 [extracellular] + pmet_HMR_4420 [mitochondria] -> ATP [mitochondria] + dADP [mitochondria]
   Genes: NME7

341. (No4)
   1.9841e-07 prot_O75414 [extracellular] + pmet_HMR_4420 [mitochondria] -> ATP [mitochondria] + dADP [mitochondria]
   Genes: NME6

342. (No5)
   1.9841e-07 prot_P15531 [extracellular] + pmet_HMR_4420 [mitochondria] -> ATP [mitochondria] + dADP [mitochondria]
   Genes: NME1

343. (No6)
   1.9841e-07 prot_P22392 [extracellular] + pmet_HMR_4420 [mitochondria] -> ATP [mitochondria] + dADP [mitochondria]
   Genes: NME2

344. (arm)
   ADP + dGTP -> pmet_HMR_4572  (mitochondria)
   Genes: NME1-NME2 or NME3 or NME4 or NME7 or NME6 or NME1 or NME2

345. (No1)
   1.9841e-07 prot_Q13232 [extracellular] + pmet_HMR_4572 [mitochondria] -> ATP [mitochondria] + dGDP [mitochondria]
   Genes: NME3

346. (No2)
   1.9841e-07 prot_O00746 [extracellular] + pmet_HMR_4572 [mitochondria] -> ATP [mitochondria] + dGDP [mitochondria]
   Genes: NME4

347. (No3)
   1.9841e-07 prot_Q9Y5B8 [extracellular] + pmet_HMR_4572 [mitochondria] -> ATP [mitochondria] + dGDP [mitochondria]
   Genes: NME7

348. (No4)
   1.9841e-07 prot_O75414 [extracellular] + pmet_HMR_4572 [mitochondria] -> ATP [mitochondria] + dGDP [mitochondria]
   Genes: NME6

349. (No5)
   1.9841e-07 prot_P15531 [extracellular] + pmet_HMR_4572 [mitochondria] -> ATP [mitochondria] + dGDP [mitochondria]
   Genes: NME1

350. (No6)
   1.9841e-07 prot_P22392 [extracellular] + pmet_HMR_4572 [mitochondria] -> ATP [mitochondria] + dGDP [mitochondria]
   Genes: NME2

351. (reversible) (arm)
   AMP + ATP -> pmet_HMR_4002_REV  (cytosol)
   Genes: AK2 or AK6 or AK1 or AK3 or AK5 or AK4 or TAF9

352. (reversible) (No1)
   3.1584e-07 prot_P54819 [extracellular] + pmet_HMR_4002_REV [cytosol] -> 2 ADP [cytosol]
   Genes: AK2

353. (reversible) (No2)
   3.1584e-07 prot_Q9Y3D8 [extracellular] + pmet_HMR_4002_REV [cytosol] -> 2 ADP [cytosol]
   Genes: AK6

354. (reversible) (No3)
   3.1584e-07 prot_P00568 [extracellular] + pmet_HMR_4002_REV [cytosol] -> 2 ADP [cytosol]
   Genes: AK1

355. (reversible) (No4)
   2.3742e-06 prot_Q9UIJ7 [extracellular] + pmet_HMR_4002_REV [cytosol] -> 2 ADP [cytosol]
   Genes: AK3

356. (reversible) (No5)
   3.1584e-07 prot_Q9Y6K8 [extracellular] + pmet_HMR_4002_REV [cytosol] -> 2 ADP [cytosol]
   Genes: AK5

357. (reversible) (No6)
   1.0522e-06 prot_P27144 [extracellular] + pmet_HMR_4002_REV [cytosol] -> 2 ADP [cytosol]
   Genes: AK4

358. (reversible) (arm)
   AMP + ATP -> pmet_HMR_4004_REV  (mitochondria)
   Genes: AK2 or AK6 or AK1 or AK3 or AK5 or AK4 or TAF9

359. (reversible) (No1)
   3.1584e-07 prot_P54819 [extracellular] + pmet_HMR_4004_REV [mitochondria] -> 2 ADP [mitochondria]
   Genes: AK2

360. (reversible) (No2)
   3.1584e-07 prot_Q9Y3D8 [extracellular] + pmet_HMR_4004_REV [mitochondria] -> 2 ADP [mitochondria]
   Genes: AK6

361. (reversible) (No3)
   3.1584e-07 prot_P00568 [extracellular] + pmet_HMR_4004_REV [mitochondria] -> 2 ADP [mitochondria]
   Genes: AK1

362. (reversible) (No4)
   2.3742e-06 prot_Q9UIJ7 [extracellular] + pmet_HMR_4004_REV [mitochondria] -> 2 ADP [mitochondria]
   Genes: AK3

363. (reversible) (No5)
   3.1584e-07 prot_Q9Y6K8 [extracellular] + pmet_HMR_4004_REV [mitochondria] -> 2 ADP [mitochondria]
   Genes: AK5

364. (reversible) (No6)
   1.0522e-06 prot_P27144 [extracellular] + pmet_HMR_4004_REV [mitochondria] -> 2 ADP [mitochondria]
   Genes: AK4

365. (reversible) (arm)
   ATP + GDP -> pmet_HMR_4016_REV  (cytosol)
   Genes: NME1-NME2 or NME3 or NME4 or NME7 or NME6 or NME1 or NME2

366. (reversible) (No1)
   1.0522e-06 prot_Q13232 [extracellular] + pmet_HMR_4016_REV [cytosol] -> ADP [cytosol] + GTP [cytosol]
   Genes: NME3

367. (reversible) (No2)
   1.0522e-06 prot_O00746 [extracellular] + pmet_HMR_4016_REV [cytosol] -> ADP [cytosol] + GTP [cytosol]
   Genes: NME4

368. (reversible) (No3)
   1.0522e-06 prot_Q9Y5B8 [extracellular] + pmet_HMR_4016_REV [cytosol] -> ADP [cytosol] + GTP [cytosol]
   Genes: NME7

369. (reversible) (No4)
   1.0522e-06 prot_O75414 [extracellular] + pmet_HMR_4016_REV [cytosol] -> ADP [cytosol] + GTP [cytosol]
   Genes: NME6

370. (reversible) (No5)
   1.0522e-06 prot_P15531 [extracellular] + pmet_HMR_4016_REV [cytosol] -> ADP [cytosol] + GTP [cytosol]
   Genes: NME1

371. (reversible) (No6)
   1.0522e-06 prot_P22392 [extracellular] + pmet_HMR_4016_REV [cytosol] -> ADP [cytosol] + GTP [cytosol]
   Genes: NME2

372. (reversible) (arm)
   ATP + GDP -> pmet_HMR_4018_REV  (mitochondria)
   Genes: NME1-NME2 or NME3 or NME4 or NME7 or NME6 or NME1 or NME2

373. (reversible) (No1)
   1.0522e-06 prot_Q13232 [extracellular] + pmet_HMR_4018_REV [mitochondria] -> ADP [mitochondria] + GTP [mitochondria]
   Genes: NME3

374. (reversible) (No2)
   1.0522e-06 prot_O00746 [extracellular] + pmet_HMR_4018_REV [mitochondria] -> ADP [mitochondria] + GTP [mitochondria]
   Genes: NME4

375. (reversible) (No3)
   1.0522e-06 prot_Q9Y5B8 [extracellular] + pmet_HMR_4018_REV [mitochondria] -> ADP [mitochondria] + GTP [mitochondria]
   Genes: NME7

376. (reversible) (No4)
   1.0522e-06 prot_O75414 [extracellular] + pmet_HMR_4018_REV [mitochondria] -> ADP [mitochondria] + GTP [mitochondria]
   Genes: NME6

377. (reversible) (No5)
   1.0522e-06 prot_P15531 [extracellular] + pmet_HMR_4018_REV [mitochondria] -> ADP [mitochondria] + GTP [mitochondria]
   Genes: NME1

378. (reversible) (No6)
   1.0522e-06 prot_P22392 [extracellular] + pmet_HMR_4018_REV [mitochondria] -> ADP [mitochondria] + GTP [mitochondria]
   Genes: NME2

379. (arm)
   glucose + ITP -> pmet_HMR_4486  (cytosol)
   Genes: HK1 or HK2

380. (No1)
   2.7503e-06 prot_P19367 [extracellular] + pmet_HMR_4486 [cytosol] -> glucose-6-phosphate [cytosol] + H+ [cytosol] + IDP [cytosol]
   Genes: HK1

381. (reversible) (arm)
   ATP + IDP -> pmet_HMR_4291_REV  (cytosol)
   Genes: NME1-NME2 or NME3 or NME4 or NME7 or NME6 or NME1 or NME2

382. (reversible) (No1)
   1.0522e-06 prot_Q13232 [extracellular] + pmet_HMR_4291_REV [cytosol] -> ADP [cytosol] + ITP [cytosol]
   Genes: NME3

383. (arm)
   fructose + ITP -> pmet_HMR_4488  (cytosol)
   Genes: HK1 or HK2

384. (No1)
   2.7503e-06 prot_P19367 [extracellular] + pmet_HMR_4488 [cytosol] -> fructose-6-phosphate [cytosol] + H+ [cytosol] + IDP [cytosol]
   Genes: HK1

385. (No2)
   2.7503e-06 prot_P52789 [extracellular] + pmet_HMR_4488 [cytosol] -> fructose-6-phosphate [cytosol] + H+ [cytosol] + IDP [cytosol]
   Genes: HK2

386. (arm)
   ITP + mannose -> pmet_HMR_4492  (cytosol)
   Genes: HK1 or HK2

387. (No1)
   2.7503e-06 prot_P19367 [extracellular] + pmet_HMR_4492 [cytosol] -> H+ [cytosol] + IDP [cytosol] + mannose-6-phosphate [cytosol]
   Genes: HK1

388. (No2)
   2.7503e-06 prot_P52789 [extracellular] + pmet_HMR_4492 [cytosol] -> H+ [cytosol] + IDP [cytosol] + mannose-6-phosphate [cytosol]
   Genes: HK2

389. (arm)
   glucosamine + ITP -> pmet_HMR_4495  (cytosol)
   Genes: HK1 or HK2

390. (No1)
   2.7503e-06 prot_P19367 [extracellular] + pmet_HMR_4495 [cytosol] -> glucosamine-6-phosphate [cytosol] + H+ [cytosol] + IDP [cytosol]
   Genes: HK1

391. (No2)
   2.7503e-06 prot_P52789 [extracellular] + pmet_HMR_4495 [cytosol] -> glucosamine-6-phosphate [cytosol] + H+ [cytosol] + IDP [cytosol]
   Genes: HK2

392. (arm)
   ADP + ITP -> pmet_HMR_4291  (cytosol)
   Genes: NME1-NME2 or NME3 or NME4 or NME7 or NME6 or NME1 or NME2

393. (No1)
   1.9841e-07 prot_Q13232 [extracellular] + pmet_HMR_4291 [cytosol] -> ATP [cytosol] + IDP [cytosol]
   Genes: NME3

394. (No2)
   1.9841e-07 prot_O00746 [extracellular] + pmet_HMR_4291 [cytosol] -> ATP [cytosol] + IDP [cytosol]
   Genes: NME4

395. (No3)
   1.9841e-07 prot_Q9Y5B8 [extracellular] + pmet_HMR_4291 [cytosol] -> ATP [cytosol] + IDP [cytosol]
   Genes: NME7

396. (No4)
   1.9841e-07 prot_O75414 [extracellular] + pmet_HMR_4291 [cytosol] -> ATP [cytosol] + IDP [cytosol]
   Genes: NME6

397. (No5)
   1.9841e-07 prot_P15531 [extracellular] + pmet_HMR_4291 [cytosol] -> ATP [cytosol] + IDP [cytosol]
   Genes: NME1

398. (No6)
   1.9841e-07 prot_P22392 [extracellular] + pmet_HMR_4291 [cytosol] -> ATP [cytosol] + IDP [cytosol]
   Genes: NME2

399. (reversible) (No2)
   1.0522e-06 prot_O00746 [extracellular] + pmet_HMR_4291_REV [cytosol] -> ADP [cytosol] + ITP [cytosol]
   Genes: NME4

400. (reversible) (No3)
   1.0522e-06 prot_Q9Y5B8 [extracellular] + pmet_HMR_4291_REV [cytosol] -> ADP [cytosol] + ITP [cytosol]
   Genes: NME7

401. (reversible) (No4)
   1.0522e-06 prot_O75414 [extracellular] + pmet_HMR_4291_REV [cytosol] -> ADP [cytosol] + ITP [cytosol]
   Genes: NME6

402. (reversible) (No5)
   1.0522e-06 prot_P15531 [extracellular] + pmet_HMR_4291_REV [cytosol] -> ADP [cytosol] + ITP [cytosol]
   Genes: NME1

403. (reversible) (No6)
   1.0522e-06 prot_P22392 [extracellular] + pmet_HMR_4291_REV [cytosol] -> ADP [cytosol] + ITP [cytosol]
   Genes: NME2

404. (No2)
   2.7503e-06 prot_P52789 [extracellular] + pmet_HMR_4486 [cytosol] -> glucose-6-phosphate [cytosol] + H+ [cytosol] + IDP [cytosol]
   Genes: HK2

405. (arm)
   H2O2 + urate -> pmet_HMR_6602  (cytosol)
   Genes: PRDX6 or PXDN

406. (No1)
   pmet_HMR_6602 [cytosol] + 2.9026e-07 prot_P30041 [extracellular] -> alloxan [cytosol] + 2 H+ [cytosol] + urea [cytosol]
   Genes: PRDX6

407. (reversible) (arm)
   alloxan + 2 H+ + urea -> pmet_HMR_6602_REV  (cytosol)
   Genes: PRDX6 or PXDN

408. (reversible) (No1)
   1.3275e-08 prot_P30041 [extracellular] + pmet_HMR_6602_REV [cytosol] -> H2O2 [cytosol] + urate [cytosol]
   Genes: PRDX6

409. (reversible) (No2)
   2.0425e-05 prot_Q92626 [extracellular] + pmet_HMR_6602_REV [cytosol] -> H2O2 [cytosol] + urate [cytosol]
   Genes: PXDN

410. (No2)
   pmet_HMR_6602 [cytosol] + 4.5314e-05 prot_Q92626 [extracellular] -> alloxan [cytosol] + 2 H+ [cytosol] + urea [cytosol]
   Genes: PXDN

411. (arm)
   H2O2 + urate -> pmet_HMR_6603  (extracellular)
   Genes: PRDX6 or PXDN

412. (No1)
   2.9026e-07 prot_P30041 + pmet_HMR_6603 -> alloxan + 2 H+ + urea  (extracellular)
   Genes: PRDX6

413. (reversible) (arm)
   alloxan + 2 H+ + urea -> pmet_HMR_6603_REV  (extracellular)
   Genes: PRDX6 or PXDN

414. (reversible) (No1)
   1.3275e-08 prot_P30041 + pmet_HMR_6603_REV -> H2O2 + urate  (extracellular)
   Genes: PRDX6

415. (reversible) (No2)
   2.0425e-05 prot_Q92626 + pmet_HMR_6603_REV -> H2O2 + urate  (extracellular)
   Genes: PXDN

416. (No2)
   4.5314e-05 prot_Q92626 + pmet_HMR_6603 -> alloxan + 2 H+ + urea  (extracellular)
   Genes: PXDN